Aminosugar metabolism in Salmonella enterica subsp enterica serovar Newport str CVM 19567
Subsystem of AGORA2 Salmonella enterica subsp enterica serovar Newport str CVM 19567, a genome-scale metabolic model of Salmonella enterica subsp enterica serovar Newport str CVM 19567, version 2.01. It holds 20 reactions and 34 genes.

reaction | equation | compartment | EC | gene rule | PMID
ACNML: N-Acetylneuraminate lyase | N-acetylneuraminate → N-acetyl-D-mannosamine + Pyruvate | cytosol | 4.1.3.3 | (WP_001029665.1 or SEEN567_RS31645) or (WP_001029665.1 or SEEN567_RS31645) | -
AMANK: N-Acetyl-D-Mannosamine Kinase | N-acetyl-D-mannosamine + ATP → N-acetyl-D-mannosamine 6-phosphate(2-) + ADP + H+ | cytosol | 2.7.1.60 | WP_000208970.1 or SEEN567_RS31630 | -
AMANAPEr: N-acetylmannosamine 6-phosphate epimerase | N-acetyl-D-mannosamine 6-phosphate(2-) ⇌ N-acetyl-D-glucosamine 6-phosphate(2-) | cytosol | 5.1.3.9 | SEEN567_RS31635 or SEEN567_RS34930 or WP_000054441.1 or WP_001669267.1 | -
ACGAMPM: Phosphoacetylglucosamine Mutase | N-acetyl-D-glucosamine 6-phosphate(2-) ⇌ N-Acetyl-D-glucosamine 1-phosphate | cytosol | 5.4.2.3 | WP_000816454.1 or SEEN567_RS25480 | -
UAGDP: UDP-N-Acetylglucosamine Diphosphorylase | N-Acetyl-D-glucosamine 1-phosphate + H+ + UTP → Diphosphate + UDP-N-acetyl-alpha-D-glucosamine(2-) | cytosol | 2.7.7.23 | 796735.3.1237_5_4.peg | -
UAG2E: UDP-N-acetylglucosamine 2-epimerase | UDP-N-acetyl-alpha-D-glucosamine(2-) ⇌ UDP-N-acetyl-D-mannosamine | cytosol | 5.1.3.14 | SEEN567_RS32240 or WP_000866685.1 | -
UACMAMO: UDP-N-acetyl-D-mannosamine oxidoreductase | H2O + 2 NAD+ + UDP-N-acetyl-D-mannosamine → 3 H+ + 2 NADH + UDP-N-acetyl-D-mannosaminouronate | cytosol | 1.1.1.336 | SEEN567_RS32235 or WP_000011225.1 | -
UAG2EMA: UDP-N-acetyl-D-glucosamine 2-epimerase (Hydrolysis) | H2O + UDP-N-acetyl-alpha-D-glucosamine(2-) ⇌ N-acetyl-D-mannosamine + H+ + UDP | cytosol | 3.2.1.183, 5.1.3.14, 5.1.3.7 | SEEN567_RS32240 or WP_000866685.1 | -
UAG4E: UDP-N-Acetylglucosamine 4-Epimerase | UDP-N-acetyl-alpha-D-glucosamine(2-) ⇌ UDP-N-acetyl-D-galactosamine(2-) | cytosol | 5.1.3.7 | SEEN567_RS38090 or (WP_001265464.1 or SEEN567_RS38090) | -
UAGAAT: UDP-N-acetylglucosamine acyltransferase | (R)-3-Hydroxytetradecanoyl-[acyl-carrier protein] + UDP-N-acetyl-alpha-D-glucosamine(2-) ⇌ acyl carrier protein + UDP-3-O-(3-hydroxytetradecanoyl)-N-acetylglucosamine | cytosol | 2.3.1.129 | WP_000565950.1 or SEEN567_RS36355 | -
UAGCVT_r: UDP-N-acetylglucosamine 1-carboxyvinyltransferase (EC 2.5.1.7) | Phosphoenolpyruvate + UDP-N-acetyl-alpha-D-glucosamine(2-) ⇌ phosphate + UDP-N-acetyl-3-O-(1-carboxyvinyl)-D-glucosamine | cytosol | 2.5.1.7 | SEEN567_RS31485 or WP_000357288.1 | -
AGDC: N-Acetylglucosamine-6-Phosphate Deacetylase | N-acetyl-D-glucosamine 6-phosphate(2-) + H2O → Acetate + D-Glucosamine 6-phosphate | cytosol | 3.5.1.25 | SEEN567_RS29295 or WP_000271186.1 | -
G6PDA: Glucosamine-6-Phosphate Deaminase | D-Glucosamine 6-phosphate + H2O → D-Fructose 6-phosphate + Ammonium | cytosol | 3.5.99.6 | WP_001237059.1 or SEEN567_RS29300 | -
GF6PTA: Glutamine-Fructose-6-Phosphate Transaminase | D-Fructose 6-phosphate + L-glutamine → D-Glucosamine 6-phosphate + L-glutamate | cytosol | 2.6.1.16 | 796735.3.1236.peg or 796735.3.3606.peg or 796735.3.401.peg | -
AHEXASE3: Hexosaminidase | N,N-diacetylchitobiose + H2O ⇌ 2 N-acetyl-D-glucosamine | cytosol | 3.2.1.52 | WP_000529340.1 | -
ACGAMK: N-Acetylglucosamine Kinase | N-acetyl-D-glucosamine + ATP → N-acetyl-D-glucosamine 6-phosphate(2-) + ADP + H+ | cytosol | 2.7.1.59 | - | -
CDPGHL: CDPglucose 4,6-hydro-lyase | CDPglucose → CDP-4-dehydro-6-deoxy-D-glucose + H2O | cytosol | 4.2.1.45 | SEEN567_RS27300 or (SEEN567_RS38020 or WP_001115209.1) | -
G4E: UDPglucosamine 4-epimerase | UDP-glucosamine ⇌ UDP-galactosamine | cytosol | - | WP_001265464.1 or SEEN567_RS38090 | -
HEX10: Hexokinase (D-Glucosamine:ATP) | ATP + D-Glucosamine → ADP + D-Glucosamine 6-phosphate + H+ | cytosol | 2.7.1.1, 2.7.1.8 | - | -
UDPGALM: UDPgalactopyranose mutase | UDP-D-galactose(2-) → UDP-D-galacto-1,4-furanose | cytosol | 5.4.99.9 | SEEN567_RS29470 or WP_001669310.1 | -

Genes: WP_000816454.1, SEEN567_RS25480, WP_001029665.1, SEEN567_RS31645, SEEN567_RS29295, WP_000271186.1, WP_000529340.1, SEEN567_RS31635, SEEN567_RS34930, WP_000054441.1, WP_001669267.1, WP_000208970.1, SEEN567_RS31630, SEEN567_RS27300, SEEN567_RS38020, WP_001115209.1, WP_001265464.1, SEEN567_RS38090, WP_001237059.1, SEEN567_RS29300, 796735.3.1236.peg, 796735.3.3606.peg, 796735.3.401.peg, SEEN567_RS32235, WP_000011225.1, SEEN567_RS32240, WP_000866685.1, WP_000565950.1, SEEN567_RS36355, SEEN567_RS31485, WP_000357288.1, 796735.3.1237_5_4.peg, SEEN567_RS29470, WP_001669310.1